Galactose metabolism in Lactiplantibacillus plantarum
Subsystem of Lactobacillus plantarum strain RI-514 (Tjmoutinho/Lactobacillus), a genome-scale metabolic model of Lactiplantibacillus plantarum. It holds 16 reactions and 22 genes.
The model file names no subsystems; reactions are grouped by the subsystem or pathway that their identifiers have in BiGG, VMH, KEGG or MetaCyc, so a group may be only a fragment of its pathway.

1. UDPglucose 4-epimerase (rxn00214_c), EC 5.1.3.2
   UDP-glucose ⇌ UDP-galactose  (cytosol)
   Genes: 1590_._383_._peg_._12 or 1590_._383_._peg_._2401 or 1590_._383_._peg_._362 or 1590_._383_._peg_._974

2. UDP-D-galactopyranose furanomutase (rxn00358_c), EC 5.4.99.9
   UDP-galactose ⇌ UDP-D-galacto-1,4-furanose  (cytosol)
   Genes: 1590_._383_._peg_._2389

3. UTP:alpha-D-galactose-1-phosphate uridylyltransferase (rxn00355_c), EC 2.7.7.10
   UTP + D-Galactose 1-phosphate ⇌ PPi + UDP-galactose  (cytosol)
   Genes: 1590_._383_._peg_._782 or 1590_._383_._peg_._973

4. D-Galactose 6-phosphate ketol-isomerase (rxn02318_c), EC 5.3.1.26
   6-Phospho-D-galactose ⇌ D-Tagatose 6-phosphate  (cytosol)
   Genes: 1590_._383_._peg_._2652

5. UTP:D-Tagatose 6-phosphate 1-phosphotransferase (rxn02316_c), EC 2.7.1.11
   UTP + D-Tagatose 6-phosphate ⇌ UDP + H+ + D-Tagatose 1,6-biphosphate  (cytosol)
   Genes: 1590_._383_._peg_._1321 or 1590_._383_._peg_._3113

6. CTP:D-Tagatose 6-phosphate 1-phosphotransferase (rxn02315_c), EC 2.7.1.11
   CTP + D-Tagatose 6-phosphate ⇌ H+ + CDP + D-Tagatose 1,6-biphosphate  (cytosol)
   Genes: 1590_._383_._peg_._1321 or 1590_._383_._peg_._3113

7. ATP:D-tagatose-6-phosphate 1-phosphotransferase (rxn02314_c), EC 2.7.1.11, 2.7.1.144, 2.7.1.56
   ATP + D-Tagatose 6-phosphate ⇌ ADP + H+ + D-Tagatose 1,6-biphosphate  (cytosol)
   Genes: 1590_._383_._peg_._353 or 1590_._383_._peg_._2357 or (1590_._383_._peg_._1321 or 1590_._383_._peg_._3113) or 1590_._383_._peg_._975

8. ITP:D-Tagatose 6-phosphate 1-phosphotransferase (rxn02317_c), EC 2.7.1.11
   ITP + D-Tagatose 6-phosphate ⇌ H+ + IDP + D-Tagatose 1,6-biphosphate  (cytosol)
   Genes: 1590_._383_._peg_._1321 or 1590_._383_._peg_._3113

9. Galactitol-1-phosphate:NAD oxidoreductase (rxn03856_c), EC 1.1.1.-, 1.1.1.251
   NAD + Galactitol 1-phosphate ⇌ NADH + H+ + D-Tagatose 6-phosphate  (cytosol)
   Genes: 1590_._383_._peg_._2660 or 1590_._383_._peg_._2660

10. a-galactosidase (stachyose) (rxn02596_c), EC 3.2.1.22
   H2O + Stachyose → Galactose + Melitose  (cytosol)
   Genes: 1590_._383_._peg_._868 or 1590_._383_._peg_._978

11. melibiose galactohydrolase (rxn00817_c), EC 3.2.1.22
   H2O + Melibiose ⇌ D-Glucose + Galactose  (cytosol)
   Genes: 1590_._383_._peg_._868 or 1590_._383_._peg_._978

12. ATP:D-galactose 1-phosphotransferase (rxn00808_c), EC 2.7.1.6
   ATP + Galactose ⇌ ADP + H+ + D-Galactose 1-phosphate  (cytosol)
   Genes: 1590_._383_._peg_._975

13. Raffinose galactohydrolase (rxn00818_c), EC 3.2.1.22
   H2O + Melitose → Sucrose + Galactose  (cytosol)
   Genes: 1590_._383_._peg_._868 or 1590_._383_._peg_._978

14. sucrose glucohydrolase (rxn00575_c), EC 3.2.1.10, 3.2.1.20, 3.2.1.48
   H2O + Sucrose → D-Glucose + D-Fructose  (cytosol)
   Genes: (1590_._383_._peg_._2603 or 1590_._383_._peg_._860 or 1590_._383_._peg_._863 or 1590_._383_._peg_._879) or 1590_._383_._peg_._2600

15. 2-dehydro-3-deoxy-D-galactonate-6-phosphate D-glyceraldehyde-3-phosphate-lyase (pyruvate-forming) (rxn00783_c), EC 4.1.2.21, 4.1.2.55
   2-Dehydro-3-deoxy-D-galactonate 6-phosphate ⇌ Pyruvate + Glyceraldehyde3-phosphate  (cytosol)
   Genes: 1590_._383_._peg_._669

16. rxn03838 (rxn03838_c), EC 3.2.1.22
   H2O + Manninotriose → Galactose + Melibiose  (cytosol)
   Genes: 1590_._383_._peg_._868 or 1590_._383_._peg_._978

Genes: 1590_._383_._peg_._1321, 1590_._383_._peg_._3113, 1590_._383_._peg_._353, 1590_._383_._peg_._2357, 1590_._383_._peg_._975, 1590_._383_._peg_._12, 1590_._383_._peg_._2401, 1590_._383_._peg_._362, 1590_._383_._peg_._974, 1590_._383_._peg_._2603, 1590_._383_._peg_._860, 1590_._383_._peg_._863, 1590_._383_._peg_._879, 1590_._383_._peg_._2600, 1590_._383_._peg_._2389, 1590_._383_._peg_._2652, 1590_._383_._peg_._868, 1590_._383_._peg_._978, 1590_._383_._peg_._2660, 1590_._383_._peg_._782, 1590_._383_._peg_._973, 1590_._383_._peg_._669